Fatty acid biosynthesis in an organism or community that the file does not name
Subsystem of iErom (maureencarey/paradigm), a genome-scale metabolic model of an organism or community that the file does not name. It holds 3 reactions.
The model file names no subsystems; reactions are grouped by the subsystem or pathway that their identifiers have in BiGG, VMH, KEGG or MetaCyc, so a group may be only a fragment of its pathway.

1. Fatty acid  CoA ligase  octadecynoate (FACOAL182)
   ATP + CoA + Octadecadienoate n C182 => AMP + Octadecynoyl CoA n C182CoA + Diphosphate  (cytoplasm)

2. KATp (KATpc), EC 2.3.1.16
   3-Oxoacyl-CoA + CoA => Acetyl-CoA + Acyl-CoA  (cytoplasm)

3. Phospholipase D (14:0/20:4(5Z,8Z,11Z,14Z)) (phosphatidylcholine) (PLDPC_MYRS_ARA_c)
   H2O + Phosphatidylcholine(14:0/20:4(5Z,8Z,11Z,14Z)) => Choline + H+ + 1-tetradecanoyl-2-5,8,11,14-eicosatetraenoyl-sn-glycerol-3-phosphate  (cytoplasm)